One subsystem of EMBL GEMs Butyrivibrio hungatei MB2003, a genome-scale metabolic model of Butyrivibrio hungatei MB2003: 4 reactions and 1 gene.
The model file names no subsystems; reactions are grouped by the subsystem or pathway that their identifiers have in BiGG, VMH, KEGG or MetaCyc, so a group may be only a fragment of its pathway.

- H2O + Trans-2-Methylbut-2-enoyl-CoA ⇌ (S)-3-Hydroxy-2-methylbutyryl-CoA in the cytosol. 2 Methylprop 2 enoyl CoA  2 Methylbut 2 enoyl CoA (EC 4.2.1.17), no gene assigned.
- Nicotinamide adenine dinucleotide + (S)-3-Hydroxy-2-methylbutyryl-CoA ⇌ H+ + Nicotinamide adenine dinucleotide - reduced + 2-Methyl-3-acetoacetyl-CoA in the cytosol. 3 hydroxyacyl CoA dehydrogenase  2 Methylacetoacetyl CoA (EC 1.1.1.35), no gene assigned.
- Coenzyme A + 2-Methyl-3-acetoacetyl-CoA → Acetyl-CoA + Propanoyl-CoA in the cytosol. 2-Methylacetyl-CoA thiolase (EC 2.3.1.9), encoded by WP_071176874.1.
- (S)-3-Methyl-2-oxopentanoate + Coenzyme A + Nicotinamide adenine dinucleotide → CO2 + Nicotinamide adenine dinucleotide - reduced + 2-Methylbutanoyl-CoA in the cytosol. 2-oxoisovalerate dehydrogenase (acylating; 3-methyl-2-oxopentanoate) (EC 1.2.1.25), no gene assigned.

Subsystem: Valine, leucine and isoleucine degradation